One subsystem of Path2Models BMID000000141168, a genome-scale metabolic model of Acidithiobacillus caldus (strain SM-1): 7 reactions and 6 genes.
The model assigns no subsystems; reactions are grouped by the KEGG pathway of their KEGG reaction, so a group may be only a fragment of its pathway. Arrows are two-way because the pipeline did not curate directions.

reaction | equation | compartment | EC | gene rule | PMID
R07765 | H(+) + NADH(2-) + (2E)-Octadecenoyl-[acp] ⇌ Octadecanoyl-[acyl-carrier protein] + NAD(+) | intracellular | 1.3.1.93 | ATC_RS12215 [Atc_2445] | -
R07764 | H2O + (2E)-Octadecenoyl-[acp] ⇌ 3-Hydroxyoctadecanoyl-[acp] | intracellular | 4.2.1.134 | fabZ [Atc_0852] | -
R07763 | H(+) + 3-Oxostearoyl-[acp] + NADPH ⇌ 3-Hydroxyoctadecanoyl-[acp] + NADP(+) | intracellular | 1.1.1.100 | fabG [Atc_1016] | -
R07759 | H(+) + 3-oxooctadecanoyl-CoA(4-) + NADPH ⇌ 3-hydroxyoctadecanoyl-CoA(4-) + NADP(+) | intracellular | 1.1.1.-, 1.1.1.211, 1.1.1.330 | fabG [Atc_1016] | -
R07762 | CO(2) + 3-Oxostearoyl-[acp] + holo-[acyl-carrier protein] ⇌ carboxyacetyl-[acyl-carrier protein] + palmitoyl-[acyl-carrier protein] | intracellular | 2.3.1.179, 2.3.1.199, 2.3.1.41 | fabF [Atc_1018] | -
Palmitoyl-CoA hydrolase | H2O + palmitoyl-CoA ⇌ H(+) + palmitate + CoA | intracellular | 3.1.2.2, 3.1.2.22 | ATC_RS13245 [Atc_2648] | -
steroyl-CoA,hydrogen-donor:oxygen oxidoreductase | 2 H(+) + 2 ferrocytochrome b5 + stearoyl-CoA(4-) + dioxygen ⇌ 2 ferricytochrome b5 + 2 H2O + oleoyl-CoA(4-) | intracellular | 1.14.19.1 | MetaCyc_GJBS_1670_MONOMER | -

Genes: ATC_RS12215, fabZ, fabF, fabG, ATC_RS13245, MetaCyc_GJBS_1670_MONOMER

Subsystem: Biosynthesis of unsaturated fatty acids